Ubiquinone and other terpenoid-quinone biosynthesis - Klebsiella pneumoniae subsp. pneumoniae KPNIH27
KEGG pathway kpz00130
Organism: Klebsiella pneumoniae subsp. pneumoniae KPNIH27 (Prokaryotes > Bacteria > Enterobacteria > Klebsiella)
The steps and any description are KEGG's general ones. This genome's genes are matched to them by orthology.
Only part of this genome's gene assignments is listed here.
Class: Metabolism > Metabolism of cofactors and vitamins

[Ubiquinone biosynthesis, prokaryotes, chorismate (+ polyprenyl-PP) => ubiquinol (module M00117, complete in this genome)]
1. Chorismate <=> 4-Hydroxybenzoate. 4-Hydroxybenzoate + Pyruvate <=> Chorismate (R01302, EC 4.1.3.40). Catalysed by chorismate lyase: ubiC (KPNIH27_01415).
2. 4-Hydroxybenzoate + all-trans-Polyprenyl diphosphate => 4-Hydroxy-3-polyprenylbenzoate. all-trans-Polyprenyl diphosphate + 4-Hydroxybenzoate <=> 4-Hydroxy-3-polyprenylbenzoate + Diphosphate (R05000, EC 2.5.1.39). Catalysed by 4-hydroxybenzoate polyprenyltransferase: ubiA (KPNIH27_01420).
3. 4-Hydroxy-3-polyprenylbenzoate => 2-Polyprenylphenol. Reaction R04985.
4. 2-Polyprenylphenol => 2-Polyprenyl-6-hydroxyphenol. Reaction R08768.
5. 2-Polyprenyl-6-hydroxyphenol => 2-Polyprenyl-6-methoxyphenol. Reaction R08769.
6. 2-Polyprenyl-6-methoxyphenol => 2-Methoxy-6-all-trans-polyprenyl-1,4-benzoquinol. 2-Polyprenyl-6-methoxyphenol + Oxygen <=> 2-Methoxy-6-all-trans-polyprenyl-1,4-benzoquinol + H2O (R12658, EC 1.14.13.-). Catalysed by 2-octaprenyl-6-methoxyphenol hydroxylase: KPNIH27_21370.
7. 2-Methoxy-6-all-trans-polyprenyl-1,4-benzoquinol => 5-Methoxy-2-methyl-3-(all-trans-polyprenyl)benzene-1,4-diol. S-Adenosyl-L-methionine + 2-Methoxy-6-all-trans-polyprenyl-1,4-benzoquinol <=> S-Adenosyl-L-homocysteine + 5-Methoxy-2-methyl-3-(all-trans-polyprenyl)benzene-1,4-diol (R09737, EC 2.1.1.201). Catalysed by demethylmenaquinone methyltransferase / 2-methoxy-6-polyprenyl-1,4-benzoquinol methylase: ubiE (KPNIH27_00950).
8. 5-Methoxy-2-methyl-3-(all-trans-polyprenyl)benzene-1,4-diol => 3-Demethylubiquinol. 5-Methoxy-2-methyl-3-(all-trans-polyprenyl)benzene-1,4-diol + Reduced acceptor + Oxygen <=> 3-Demethylubiquinol + Acceptor + H2O (R12067, EC 1.14.99.60). Catalysed by 3-demethoxyubiquinol 3-hydroxylase: ubiF (KPNIH27_07095).
9. 3-Demethylubiquinol => Ubiquinol. Reaction R12657.

[Further reactions]
Isochorismate => 2-Succinyl-5-enolpyruvyl-6-hydroxy-3-cyclohexene-1-carboxylate. Isochorismate + 2-Oxoglutarate <=> 2-Succinyl-5-enolpyruvyl-6-hydroxy-3-cyclohexene-1-carboxylate + CO2 (R08165, EC 2.2.1.9). Catalysed by 2-succinyl-5-enolpyruvyl-6-hydroxy-3-cyclohexene-1-carboxylate synthase: KPNIH27_17820.
1,4-Dihydroxy-2-naphthoyl-CoA => 1,4-Dihydroxy-2-naphthoate. 1,4-Dihydroxy-2-naphthoyl-CoA + H2O <=> 1,4-Dihydroxy-2-naphthoate + CoA (R07262, EC 3.1.2.28). Catalysed by 1,4-dihydroxy-2-naphthoyl-CoA hydrolase: KPNIH27_15045.
Demethylmenaquinol => Menaquinol. Demethylmenaquinol + S-Adenosyl-L-methionine <=> Menaquinol + S-Adenosyl-L-homocysteine (R09736, EC 2.1.1.163). Catalysed by demethylmenaquinone methyltransferase / 2-methoxy-6-polyprenyl-1,4-benzoquinol methylase: ubiE.
Links 2-Polyprenyl-3-methyl-6-methoxy-1,4-benzoquinone and 2-Polyprenyl-3-methyl-5-hydroxy-6-methoxy-1,4-benzoquinone. 2-Polyprenyl-3-methyl-6-methoxy-1,4-benzoquinone + Reduced acceptor + Oxygen <=> 2-Polyprenyl-3-methyl-5-hydroxy-6-methoxy-1,4-benzoquinone + Acceptor + H2O (R08775, EC 1.14.13.-). Catalysed by 3-demethoxyubiquinol 3-hydroxylase: ubiF.
2-Polyprenyl-6-methoxyphenol + Oxygen <=> 2-Polyprenyl-6-methoxy-1,4-benzoquinone + H2O (R08773, EC 1.14.13.-). Catalysed by 2-octaprenyl-6-methoxyphenol hydroxylase: KPNIH27_21370.
2-Polyprenyl-6-methoxy-1,4-benzoquinone + S-Adenosyl-L-methionine <=> 2-Polyprenyl-3-methyl-6-methoxy-1,4-benzoquinone + S-Adenosyl-L-homocysteine (R08774). Catalysed by demethylmenaquinone methyltransferase / 2-methoxy-6-polyprenyl-1,4-benzoquinol methylase: ubiE.

[Modules complete in this genome]
Menaquinone biosynthesis, chorismate (+ polyprenyl-PP) => menaquinol (M00116)
Ubiquinone biosynthesis, prokaryotes, chorismate (+ polyprenyl-PP) => ubiquinol (M00117)
